# Cardiolipin Biosynthesis CL(i-13:0/i-22:0/i-18:0/i-17:0) (SMP0060405, PW061355)

Organism: Homo sapiens
Category: Metabolite Pathway / Disease

## Summary
Cardiolipin (CL) is an important component of the inner mitochondrial membrane where it constitutes about 20% of the total lipid composition. It is essential for the optimal function of numerous enzymes that are involved in mitochondrial energy metabolism. (Wikipedia) Cardiolipin biosynthesis occurs mainly in the mitochondria, but there also exists an alternative synthesis route for CDP-diacylglycerol that takes place in the endoplasmic reticulum. This second route may supplement this pathway. All membrane-localized enzymes are coloured dark green in the image. First, dihydroxyacetone phosphate (or glycerone phosphate) from glycolysis is used by the cytosolic enzyme glycerol-3-phosphate dehydrogenase [NAD(+)] to synthesize sn-glycerol 3-phosphate. Second, the mitochondrial outer membrane enzyme glycerol-3-phosphate acyltransferase esterifies an acyl-group to the sn-1 position of sn-glycerol 3-phosphate to form 1-acyl-sn-glycerol 3-phosphate (lysophosphatidic acid or LPA). Third, the enzyme 1-acyl-sn-glycerol-3-phosphate acyltransferase converts LPA into phosphatidic acid (PA or 1,2-diacyl-sn-glycerol 3-phosphate) by esterifying an acyl-group to the sn-2 position of the glycerol backbone. PA is then transferred to the inner mitochondrial membrane to continue cardiolipin synthesis. Fourth, magnesium-dependent phosphatidate cytidylyltransferase catalyzes the conversion of PA into CDP-diacylglycerol. Fifth, CDP-diacylglycerol--glycerol-3-phosphate 3-phosphatidyltransferase synthesizes phosphatidylglycerophosphate (PGP). Sixth, phosphatidylglycerophosphatase and protein-tyrosine phosphatase dephosphorylates PGP to form phosphatidylglycerol (PG). Last, cardiolipin synthase catalyzes the synthesis of cardiolipin by transferring a phosphatidyl group from a second CDP-diacylglycerol to PG. It requires a divalent metal cation cofactor. Newly synthesized cardiolipins undergo remodeling, a process carried out by the enzyme tafazzin. A mutated tafazzin gene disrupts this post-synthetic remodeling and causes Barth syndrome (BTHS), an X-linked human disease (PMID: 16973164). BTHS patients seem to lack acyl specificity and consequently, many potential cardiolipin species can exist (PMID: 16226238).

## Reactions
1. NADH + Dihydroxyacetone phosphate + Hydrogen Ion => NAD + Glycerol 3-phosphate; enzyme: Glycerol-3-phosphate dehydrogenase [NAD(+)], cytoplasmic (GPD1)
2. Isotridecanoyl-CoA + Glycerol 3-phosphate => Coenzyme A + LPA(i-13:0/0:0); enzyme: Glycerol-3-phosphate acyltransferase 1, mitochondrial (GPAM)
3. LPA(i-13:0/0:0) + Isodocosanoyl-CoA => Coenzyme A + PA(i-13:0/i-22:0); enzyme: 1-acyl-sn-glycerol-3-phosphate acyltransferase epsilon (AGPAT5)
4. Cytidine triphosphate + PA(i-13:0/i-22:0) => CDP-DG(i-13:0/i-22:0) + Pyrophosphate; enzyme: Phosphatidate cytidylyltransferase 2 (CDS2); EC 2.7.7.41
5. CDP-DG(i-13:0/i-22:0) + Glycerol 3-phosphate => Cytidine monophosphate + PGP(i-13:0/i-22:0); enzyme: CDP-diacylglycerol--glycerol-3-phosphate 3-phosphatidyltransferase, mitochondrial (PGS1); EC 2.7.8.5
6. Water + PGP(i-13:0/i-22:0) => PG(i-13:0/i-22:0) + Phosphate; enzyme: Phosphatidylglycerophosphatase and protein-tyrosine phosphatase 1 (PTPMT1)
7. PG(i-13:0/i-22:0) + CDP-DG(i-18:0/i-17:0) => Cytidine monophosphate + CL(i-13:0/i-22:0/i-18:0/i-17:0); enzyme: Cardiolipin synthase (CRLS1)

## Linked pathways
Glycolysis via Dihydroxyacetone phosphate

## Proteins
Phosphatidate cytidylyltransferase 2 (CDS2, O95674); Cardiolipin synthase (CRLS1, Q9UJA2); CDP-diacylglycerol--glycerol-3-phosphate 3-phosphatidyltransferase, mitochondrial (PGS1, Q32NB8); Glycerol-3-phosphate acyltransferase 1, mitochondrial (GPAM, Q9HCL2); Glycerol-3-phosphate dehydrogenase [NAD(+)], cytoplasmic (GPD1, P21695); Phosphatidylglycerophosphatase and protein-tyrosine phosphatase 1 (PTPMT1, Q8WUK0); 1-acyl-sn-glycerol-3-phosphate acyltransferase epsilon (AGPAT5, Q9NUQ2)

## Metabolites
CDP-DG(i-13:0/i-22:0); CDP-DG(i-18:0/i-17:0); CL(i-13:0/i-22:0/i-18:0/i-17:0); Coenzyme A; Cytidine monophosphate; Cytidine triphosphate; Dihydroxyacetone phosphate; Glycerol 3-phosphate; Hydrogen Ion; Isodocosanoyl-CoA; Isotridecanoyl-CoA; LPA(i-13:0/0:0); NAD; NADH; PA(i-13:0/i-22:0); PG(i-13:0/i-22:0); PGP(i-13:0/i-22:0); Phosphate; Pyrophosphate; Water

## References
PMID 16678169, PMID 21173190, PMID 22409430, PMID 18238778, PMID 16460752, PMID 24549054, PMID 7772607, PMID 14702039, PMID 17974005